MegaModel for ASV00007 from 2 GCFs (ModelSEED/ProjectNotebooks): Methionine Metabolism
Organism: an organism or community that the file does not name
4 reactions and 4 genes.
The model file names no subsystems; reactions are grouped by the subsystem or pathway that their identifiers have in BiGG, VMH, KEGG or MetaCyc, so a group may be only a fragment of its pathway.

reaction | equation | compartment | EC | gene rule | PMID
homoserine O-trans-acetylase | Acetyl-CoA + L-homoserine <=> O-Acetyl-L-homoserine + Coenzyme A | cytosol | 2.3.1.31 | Akkermansia_muciniphila_YL44__.RAST.CDS.738 | -
O-acetylhomoserine (thiol)-lyase | O-Acetyl-L-homoserine + Hydrogen sulfide => Acetate + proton + L-homocysteine | cytosol | 2.5.1.49 | Akkermansia_muciniphila_YL44__.RAST.CDS.2570 or Akkermansia_muciniphila_YL44__.RAST.CDS.1323 | -
Methionine Adenosyltransferase | ATP + Water + L-methionine => S-Adenosyl-L-methionine + hydrogenphosphate + Diphosphate | cytosol | 2.5.1.6 | Akkermansia_muciniphila_YL44__.RAST.CDS.202 | -
O-succinylhomoserine lyase (H2S), irreversible | O-Succinyl-L-homoserine + Hydrogen sulfide => proton + L-homocysteine + Succinate | cytosol | 4.2.99.9 | Akkermansia_muciniphila_YL44__.RAST.CDS.1323 or Akkermansia_muciniphila_YL44__.RAST.CDS.2570 | -

Genes: Akkermansia_muciniphila_YL44__.RAST.CDS.2570, Akkermansia_muciniphila_YL44__.RAST.CDS.1323, Akkermansia_muciniphila_YL44__.RAST.CDS.738, Akkermansia_muciniphila_YL44__.RAST.CDS.202